One subsystem of Fusobacterium_mortiferum (ChildrenGutMicrobialGEMs), a genome-scale metabolic model of Fusobacterium mortiferum: 9 reactions.

1. 5-amino-6-(5-phosphoribitylamino)uracil:NADP+ 1'-oxidoreductase, EC 1.1.1.193
   NADP + 5-Amino-6--5-phosphoribitylaminouracil ⇌ H+ + NADPH + 5-Amino-6--5-phosphoribosylaminouracil  (cytosol)

2. GTP 7,8-8,9-dihydrolase (pyrophosphate-forming), EC 3.5.4.25
   3 H2O + GTP → PPi + H+ + Formate + 2,5-Diamino-6-(5'-phosphoribosylamino)-4-pyrimidineone  (cytosol)

3. 2,5-Diamino-6-hydroxy-4-(5-phosphoribosylamino)-pyrimidine, EC 3.5.4.26
   H+ + H2O + 2,5-Diamino-6-(5'-phosphoribosylamino)-4-pyrimidineone → NH3 + 5-Amino-6--5-phosphoribosylaminouracil  (cytosol)

4. 3,4-Dihydroxy-2-butanone 4-phosphate synthase, EC 4.1.99.12
   D-Ribulose5-phosphate → H+ + Formate + 3-4-dihydroxy-2-butanone4-phosphate  (cytosol)

5. 6,7-Dimethyl-8-(1-D-ribityl)lumazine:6,7-dimethyl-8-(1-D-ribityl), EC 2.5.1.78
   4--1-D-Ribitylamino-5-aminouracil + 3-4-dihydroxy-2-butanone4-phosphate ⇌ H+ + 2 H2O + Phosphate + 6-7-Dimethyl-8--1-D-ribityllumazine  (cytosol)

6. 6,7-Dimethyl-8-(1-D-ribityl)lumazine:6,7-dimethyl-8-(1-D-ribityl), EC 2.5.1.9
   2 6-7-Dimethyl-8--1-D-ribityllumazine → 4--1-D-Ribitylamino-5-aminouracil + Riboflavin  (cytosol)

7. ATP:riboflavin 5'-phosphotransferase, EC 2.7.1.26
   ATP + Riboflavin ⇌ ADP + FMN  (cytosol)

8. ATP:FMN adenylyltransferase, EC 2.7.7.2
   ATP + FMN → PPi + FAD  (cytosol)

9. pyrimidine phosphatase, EC 3.1.3.-
   H2O + 5-Amino-6--5-phosphoribitylaminouracil → H+ + Phosphate + 4--1-D-Ribitylamino-5-aminouracil  (cytosol)
   Genes: unknown gene

Subsystem: Riboflavin metabolism